Cholesterol metabolism in Homo sapiens
Subsystem of blankName (saracardoso/Metabolic_Models), a genome-scale metabolic model of Homo sapiens. It holds 57 reactions and 31 genes.

reaction | equation | compartment | EC | gene rule | PMID
MAR01437 | acetoacetyl-CoA + acetyl-CoA + H2O -> CoA + H+ + HMG-CoA | cytosol | 2.3.3.10 | HMGCS1 | 7913309, 11087424, 11108725, 1358203, 7893153
MAR01451 | (R)-5-diphosphomevalonate + ATP -> ADP + CO2 + isopentenyl-pPP + Pi | cytosol | 4.1.1.33 | MVD | 8626466, 11108725, 12121718, 12520181, 12736493, 12913254, 14972328, 15467276, 17180682, 8626466, 9375384
MAR01457 | dimethylallyl-PP + isopentenyl-pPP -> geranyl-PP + PPi | cytosol | 2.5.1.1, 2.5.1.10, 2.5.1.29 | GGPS1 or FDPS | 10026212, 9741684, 16684881, 11108725, 12121718, 17180682, 7295734, 8119922, 8188698
MAR01460 | geranyl-PP + isopentenyl-pPP -> farnesyl-PP + PPi | cytosol | 2.5.1.1, 2.5.1.10, 2.5.1.29 | GGPS1 or FDPS | 10026212, 9741684, 16684881, 11108725, 12121718, 17180682, 7295734, 8119922, 8188698
MAR01531 | H+ + NADH + O2 + provitamin D3 -> 27alpha-hydroxy-7-dehydrocholesterol + H2O + NAD+ | cytosol | 1.14.13.15 | CYP27A1 | 11254748, 12581873
MAR01570 | H+ + NADPH + zymosterol -> cholestenol + NADP+ | cytosol | 1.3.1.72 | DHCR24 | 12162789, 9291139, 9638657 Closed in the default model.
MAR01577 | HMG-CoA -> acetoacetate + acetyl-CoA | mitochondria | 4.1.3.4 | HMGCL or HMGCLL1 | 8440722, 164460, 8440722 Closed in the default model.
MAR01576 | acetoacetate + ATP + CoA -> acetoacetyl-CoA + AMP + PPi | mitochondria | 6.2.1.16 | AACS | 4073493
MAR03105 | acetoacetyl-CoA + CoA <-> 2 acetyl-CoA | peroxisome | 2.3.1.9 | ACAT2 | 10064897, 10806397, 1121274, 11330060, 15733928, 1679347, 16927236, 17236799, 1735445, 1979337, 3194209, 6131897, 6378901, 7911016, 8241273
MAR04630 | 2 H+ + HMG-CoA + 2 NADPH -> (R)-mevalonate + CoA + 2 NADP+ | peroxisome | 1.1.1.34 | HMGCR | 10698924, 11108725, 12454262, 3745272, 3883347
Mevalonate Kinase (ATP) | (R)-mevalonate + ATP -> ADP + H+ + (R)-5-phosphomevalonate | peroxisome | 2.7.1.36 | MVK | 11111079
Phosphomevalonate Kinase | ATP + (R)-5-phosphomevalonate -> ADP + (R)-5-diphosphomevalonate | peroxisome | 2.7.4.2 | PMVK | 11111079
Diphosphomevalonate Decarboxylase | ATP + (R)-5-diphosphomevalonate -> ADP + CO2 + isopentenyl-pPP + Pi | peroxisome | 4.1.1.33 | MVD | 8188698
Dimethylallyltranstransferase | isopentenyl-pPP + dimethylallyl-PP -> PPi + geranyl-PP | peroxisome | 2.5.1.1 | FDPS | 8188698
Geranyltranstransferase | isopentenyl-pPP + geranyl-PP -> PPi + farnesyl-PP | peroxisome | 2.5.1.10 | FDPS | 8188698
Isopentenyl-Diphosphate D-Isomerase | isopentenyl-pPP <-> dimethylallyl-PP | peroxisome | 5.3.3.2 | IDI1 or IDI2 | 11111079
Hydroxymethylglutaryl Coenzyme A Lyase | HMG-CoA -> acetyl-CoA + acetoacetate | peroxisome | 4.1.3.4 | HMGCL | 11111079 Closed in the default model.
Cytochrome P450 Lanosterol 14-Alpha-Demethylase (NADP) | 2 H+ + lanosterol + 3 NADPH + 3 O2 -> 4,4-dimethyl-5alpha-cholesta-8,14,24-trien-3beta-ol + formate + 4 H2O + 3 NADP+ | cytosol | 1.14.14.1 | CYP4F8 | 10405341
Cholesterol Monooxygenase | cholesterol + H+ + NADPH + O2 <-> H2O + NADP+ + 20-hydroxycholesterol | mitochondria | - | - | 1525048
Squalene Synthase | H+ + NADPH + 2 farnesyl-PP -> NADP+ + 2 PPi + squalene | endoplasmic reticulum | 2.5.1.21 | FDFT1 | 1318747
Squalene Epoxidase, Endoplasmic Reticular (NADP) | H+ + NADPH + O2 + squalene -> H2O + NADP+ + squalene 2,3-oxide | endoplasmic reticulum | 1.14.99.7 | SQLE | 1964954
Lanosterol Synthase | squalene 2,3-oxide -> lanosterol | endoplasmic reticulum | 5.4.99.7 | LSS | 17925399, 17925400, 18830876, 18830877
Lanosterol, NADPH:Oxygen Oxidoreductase (14-Methyl Cleaving) | 2 H+ + 3 NADPH + 3 O2 + lanosterol -> formate + 4 H2O + 3 NADP+ + 4,4-dimethyl-5alpha-cholesta-8,14,24-trien-3beta-ol | endoplasmic reticulum | 1.14.13.70 | CYP51A1 | 11969204, 7946524
C-14 Sterol Reductase | H+ + NADPH + 4,4-dimethyl-5alpha-cholesta-8,14,24-trien-3beta-ol -> NADP+ + 14-demethyllanosterol | endoplasmic reticulum | 1.3.1.70 | TM7SF2 | 16784888 Closed in the default model.
C-4 Sterol Methyl Oxidase (4, 4-Dimethylzymosterol) | 3 H+ + 3 NADPH + 3 O2 + 14-demethyllanosterol -> 4 H2O + 3 NADP+ + 4alpha-carboxy-4beta-methyl-5alpha-cholesta-8,24-dien-3beta-ol | endoplasmic reticulum | 4.2.1.17 | MSMO1 | -
C-3 Sterol Dehydrogenase (4-Methylzymosterol) | NADP+ + 4alpha-carboxy-4beta-methyl-5alpha-cholesta-8,24-dien-3beta-ol -> CO2 + H+ + NADPH + 3-keto-4-methylzymosterol | endoplasmic reticulum | - | NSDHL | 10710235, 14506130
C-4 Methyl Sterol Oxidase | NADP+ + O2 + 3-keto-4-methylzymosterol -> CO2 + H+ + NADPH + Zymosterol Intermediate 2 | endoplasmic reticulum | - | NSDHL | -
C-3 Sterol Keto Reductase (Zymosterol) | H+ + NADPH + Zymosterol Intermediate 2 -> NADP+ + zymosterol | endoplasmic reticulum | 4.2.1.17 | HSD17B4 | 12829805
3-Beta-Hydroxysteroid-Delta (8), Delta (7)-Isomerase | zymosterol -> 5alpha-cholesta-7,24-dien-3beta-ol | endoplasmic reticulum | 5.3.3.5 | EBP | 10391219
Lathosterol Oxidase | H+ + NADPH + O2 + 5alpha-cholesta-7,24-dien-3beta-ol -> 2 H2O + NADP+ + 7-dehydrodesmosterol | endoplasmic reticulum | 1.3.3.2 | SC5D | 10344195
7-Dehydrocholesterol Reductase | H+ + NADPH + 7-dehydrodesmosterol -> NADP+ + desmosterol | endoplasmic reticulum | 1.3.1.21 | DHCR7 | 9465114
24-Dehydrocholesterol Reductase [Precursor] | FADH2 + desmosterol -> cholesterol + FAD | endoplasmic reticulum | 2.3.1.42 | DHCR24 | 17984220, 19520779, 19520780 Closed in the default model.
Desmosterol Reductase | H+ + NADPH + desmosterol -> cholesterol + NADP+ | endoplasmic reticulum | - | DHCR24 | 17015489, 18216769, 6833883, 11229876
Delta24-Sterol Reductase | H+ + NADPH + zymosterol -> NADP+ + cholestenol | endoplasmic reticulum | 1.3.1.72 | DHCR24 | 12162789, 9291139, 9638657 Closed in the default model.
3-Beta-Hydroxysteroid-Delta (8), Delta (7)-Isomerase | cholestenol -> lathosterol | endoplasmic reticulum | 5.3.3.5 | EBP | 10391219
Lathosterol Oxidase | H+ + NADPH + O2 + lathosterol -> 2 H2O + NADP+ + provitamin D3 | endoplasmic reticulum | 1.3.3.2 | SC5D or CYP7A1 | 10344195
7-Dehydrocholesterol Reductase | H+ + NADPH + provitamin D3 -> cholesterol + NADP+ | endoplasmic reticulum | 1.3.1.21 | DHCR7 | 15670717
Lanosterol D24-Reductase | NADP+ + lathosterol -> H+ + NADPH + 5alpha-cholesta-7,24-dien-3beta-ol | endoplasmic reticulum | 1.3.1.72 | DHCR24 | 7946524 Closed in the default model.
5Alpha-Cholest-7-En-3Beta-Ol Delta7-Delta8-Isomerase | lathosterol <-> cholestenol | endoplasmic reticulum | 5.3.3.5 | EBP | 12133002, 4475632, 5810070
C-4 Methyl Sterol Oxidase | NAD+ + O2 + 3-keto-4-methylzymosterol -> CO2 + H+ + NADH + Zymosterol Intermediate 2 | endoplasmic reticulum | - | MSMO1 or NSDHL | - Closed in the default model.
Hydroxysteroid (17-Beta) Dehydrogenase 7 | 3 H+ + NADP+ + 3-keto-4-methylzymosterol <-> NADPH + 4alpha-methylzymosterol | endoplasmic reticulum | 1.1.1.270 | HSD17B7 | 10544267, 12732193, 12829805
Biosynthesis of Steroids Enzyme Catalyzed | 2 H2O + 4alpha-methylzymosterol -> CO2 + 6 H+ + zymosterol | endoplasmic reticulum | - | - | 11108725
C-3 Sterol Dehydrogenase (4-Methylzymosterol) | NAD+ + 4alpha-carboxy-4beta-methyl-5alpha-cholesta-8,24-dien-3beta-ol -> CO2 + H+ + NADH + 3-keto-4-methylzymosterol | endoplasmic reticulum | - | NSDHL | 12829805 Closed in the default model.
4, 4-Dimethyl-5A-Cholesta-8, 24-Dien-3B-Ol:NADP+ D14-Oxidoreductase | NADP+ + 14-demethyllanosterol <-> H+ + NADPH + 4,4-dimethyl-5alpha-cholesta-8,14,24-trien-3beta-ol | endoplasmic reticulum | 1.3.1.70 | TM7SF2 | 11969204, 7946524
Methylsterol Monooxygenase | H+ + NADPH + 2 O2 + 14-demethyllanosterol -> 2 H2O + NADP+ + 4alpha-carboxy-4beta-methyl-5alpha-cholesta-8,24-dien-3beta-ol | endoplasmic reticulum | 1.14.13.72 | - | 14653780, 6299366, 7430141 Closed in the default model.
Presqualene Diphosphate:Farnesyl-Diphosphate Farnesyltransferase | H+ + NADPH + presqualene-PP <-> NADP+ + PPi + squalene | endoplasmic reticulum | 2.5.1.21 | FDFT1 | 10449533, 1527001, 7864626, 8509416
Farnesyl-Diphosphate:Farnesyl-Diphosphate Farnesyltransferase | 2 farnesyl-PP <-> PPi + presqualene-PP | endoplasmic reticulum | 2.5.1.21 | FDFT1 | 11108725, 1527001, 17180682, 7864626, 8509416
RE3180C | 3 24,25-dihydrolanosterol + CO2 -> 2 H2O + 3 4,4-Dimethylcholesta-8(9),14-Dien-3Beta-Ol + 4 One Carbon Unit | cytosol | - | - | 11111101 Closed in the default model.
Delta14-Sterol Reductase | H+ + NADPH + 4,4-Dimethylcholesta-8(9),14-Dien-3Beta-Ol -> 4,4-dimethyl-5alpha-cholesta-8-en-3-beta-ol + NADP+ | cytosol | 1.3.1.70 | TM7SF2 | 11111101 Closed in the default model.
RE3181C | CO2 + 3 lanosterol -> 3 4,4-dimethyl-5alpha-cholesta-8,14,24-trien-3beta-ol + 2 H2O + 4 One Carbon Unit | cytosol | - | - | 11111101 Closed in the default model.
Hydrolysis of 1-Gamma-Linolenoyl-Cholesterol, Cholesterol-Ester (18:3, Delta 6, 9, 12) | H2O + 1-Gamma-Linolenoyl-Cholesterol, Cholesterol-Ester (18:3, Delta 6, 9, 12) -> cholesterol + gamma-linolenate + H+ | lysosome | 3.1.1.13 | LIPA or CEL | 377822 Closed in the default model.
Hydrolysis of 1-Linoleoyl-Cholesterol, Cholesterol-Ester (18:2, Delta 9, 12) | H2O + 1-Linoleoyl-Cholesterol, Cholesterol-Ester (18:2, Delta 9, 12) -> cholesterol + H+ + linoleate | lysosome | 3.1.1.13 | LIPA or CEL | 377822 Closed in the default model.
Hydrolysis of 1-Vaccenoyl-Cholesterol, Cholesterol-Ester (18:1, Delta 11) | H2O + 1-Vaccenoyl-Cholesterol, Cholesterol-Ester (18:1, Delta 11) -> cholesterol + cis-vaccenic acid + H+ | lysosome | 3.1.1.13 | LIPA or CEL | 377822 Closed in the default model.
Hydrolysis of 1-Timnodnoyl-Cholesterol, Cholesterol-Ester (20:5, Delta 5, 8, 11, 14, 17) | H2O + 1-Timnodnoyl-Cholesterol, Cholesterol-Ester (20:5, Delta 5,8,11,14,17) -> cholesterol + EPA + H+ | lysosome | 3.1.1.13 | LIPA or CEL | 377822 Closed in the default model.
Hydrolysis of Cholesteryl Arachidonate, Cholesterol-Ester (20:4, Delta 5, 8, 11, 14) | H2O + Cholesteryl Arachidonate, Cholesterol-Ester (20:4, Delta 5,8,11,14) -> arachidonate + cholesterol + H+ | lysosome | 3.1.1.13 | LIPA or CEL | 377822 Closed in the default model.
Hydrolysis of Cholesteryl Docosahexanoate, Cholesterol-Ester (22:6, Delta 4, 7, 10, 13, 16, 19) | H2O + Cholesteryl Docosahexanoate, Cholesterol-Ester (22:6, Delta 4,7,10,13,16,19) -> cholesterol + DHA + H+ | lysosome | 3.1.1.13 | LIPA or CEL | 377822 Closed in the default model.
Formation of Mevalonate-Lactone | (R)-mevalonate + H+ -> H2O + Mevalonate-Lactone | cytosol | - | - | 11522061 Closed in the default model.

Genes: HMGCS1, MVD, GGPS1, FDPS, CYP27A1, DHCR24, AACS, HMGCL, HMGCLL1, ACAT2, HMGCR, TM7SF2, NSDHL, HSD17B4, MSMO1, DHCR7, EBP, IDI1, IDI2, CYP4F8, LSS, SC5D, CYP7A1, MVK, PMVK, SQLE, FDFT1, CYP51A1, HSD17B7, LIPA, CEL